Cardiolipin Biosynthesis CL(a-13:0/15:0/17:0/20:0) (SMP0311160)

Organism: Mus musculus
Category: Metabolite Pathway / Metabolic

Reactions among these elements:
1. Dihydroxyacetone phosphate + NADH => Glycerol 3-phosphate + NAD; catalyst: Glycerol-3-phosphate dehydrogenase [NAD(+)], cytoplasmic (Gpd1)
2. Anteisotridecanoyl-CoA + Glycerol 3-phosphate => Coenzyme A + LysoPA(a-13:0/0:0); catalyst: Glycerol-3-phosphate acyltransferase

Proteins:
Glycerol-3-phosphate dehydrogenase [NAD(+)], cytoplasmic (Gpd1, P13707); Glycerol-3-phosphate dehydrogenase [NAD(+)], cytoplasmic (Gpd1, Q5DTS5); 1-Acyl-sn-glycerol-3-phosphate acyltransferase epsilon (Agpat5, Q9D1E8); 1-acyl-sn-glycerol-3-phosphate acyltransferase epsilon (Agpat5, Q8CGN6); Phosphatidate cytidylyltransferase 2 (Cds2, Q99L43); Phosphatidate cytidylyltransferase 2 (Cds2, Q6NSU1); CDP-diacylglycerol--glycerol-3-phosphate 3-phosphatidyltransferase, mitochondrial (Pgs1, Q8BHF7); CDP-diacylglycerol--glycerol-3-phosphate 3-phosphatidyltransferase, mitochondrial (Pgs1, Q8R4R7); Phosphatidylglycerophosphatase and protein-tyrosine phosphatase 1 (Ptpmt1, Q66GT5); Phosphatidylglycerophosphatase and protein-tyrosine phosphatase 1 (Ptpmt1, Q9D622); Glycerol-3-phosphate acyltransferase; Cardiolipin synthase

Genes in the diagram:
Gpam, Crls1

Metabolites:
Anteisotridecanoyl-CoA; Coenzyme A; Cytidine monophosphate; Cytidine triphosphate; Dihydroxyacetone phosphate; Glycerol 3-phosphate; Hydrogen Ion; LysoPA(a-13:0/0:0); NAD; NADH; Pentadecanoyl-CoA; PG(16:0/16:0); Phosphate; Pyrophosphate; Water

Description:
Cardiolipin (CL) is an important component of the inner mitochondrial membrane where it constitutes about 20% of the total lipid composition. It is essential for the optimal function of numerous enzymes that are involved in mitochondrial energy metabolism (Wikipedia). Cardiolipin biosynthesis occurs mainly in the mitochondria, but there also exists an alternative synthesis route for CDP-diacylglycerol that takes place in the endoplasmic reticulum. This second route may supplement this pathway. All membrane-localized enzymes are coloured dark green in the image. First, dihydroxyacetone phosphate (or glycerone phosphate) from glycolysis is used by the cytosolic enzyme glycerol-3-phosphate dehydrogenase [NAD(+)] to synthesize sn-glycerol 3-phosphate. Second, the mitochondrial outer membrane enzyme glycerol-3-phosphate acyltransferase esterifies an acyl-group to the sn-1 position of sn-glycerol 3-phosphate to form 1-acyl-sn-glycerol 3-phosphate (lysophosphatidic acid or LPA). Third, the enzyme 1-acyl-sn-glycerol-3-phosphate acyltransferase converts LPA into phosphatidic acid (PA or 1,2-diacyl-sn-glycerol 3-phosphate) by esterifying an acyl-group to the sn-2 position of the glycerol backbone. PA is then transferred to the inner mitochondrial membrane to continue cardiolipin synthesis. Fourth, magnesium-dependent phosphatidate cytidylyltransferase catalyzes the conversion of PA into CDP-diacylglycerol. Fifth, CDP-diacylglycerol--glycerol-3-phosphate 3-phosphatidyltransferase synthesizes phosphatidylglycerophosphate (PGP). Sixth, phosphatidylglycerophosphatase and protein-tyrosine phosphatase dephosphorylates PGP to form phosphatidylglycerol (PG). Last, cardiolipin synthase catalyzes the synthesis of cardiolipin by transferring a phosphatidyl group from a second CDP-diacylglycerol to PG. It requires a divalent metal cation cofactor.

References:
PMID 3027100, PMID 3755721, PMID 3015943, PMID 1721057, PMID 16682971, PMID 16141072